SRR22360836_bin.1 (ParkinsonLab/Chicken_microbiome): acetylene degradation
Organism: an organism or community that the file does not name
3 reactions and 4 genes.

1. acetyl-CoA:phosphate acetyltransferase, EC 2.3.1.8
   Phosphate + Acetyl-CoA ⇌ CoA + Acetylphosphate  (cytosol)
   Genes: k141_54615_12308_11319

2. ATP:acetate phosphotransferase, EC 2.7.2.1
   ATP + Acetate ⇌ Acetylphosphate + ADP  (cytosol)
   Genes: k141_21066_18219_17050 or k141_54615_9213_8020

3. Glycerol:NAD+ oxidoreductase, EC 1.1.1.21, 1.1.1.139
   NAD + Glycerol ⇌ H+ + NADH + D-Glyceraldehyde  (cytosol)
   Genes: k141_20385_10954_10166